Path2Models BMID000000141968: Streptomycin biosynthesis
Organism: Rahnella aquatilis HX2
7 reactions and 8 genes.
The model assigns no subsystems; reactions are grouped by the KEGG pathway of their KEGG reaction, so a group may be only a fragment of its pathway. Arrows are two-way because the pipeline did not curate directions.

reaction | equation | compartment | EC | gene rule | PMID
ATP:D-glucose 6-phosphotransferase | H(+) + beta-D-glucose 6-phosphate(2-) + ADP <=> ATP + D-glucopyranose | intracellular | 2.7.1.1, 2.7.1.2 | Q7S_05435 | -
1D-myo-Inositol 3-phosphate phosphohydrolase | H2O + 1D-myo-inositol 3-phosphate(2-) <=> myo-inositol + phosphate | intracellular | 3.1.3.25 | Q7S_04935 or Q7S_20540 | -
dTDP-6-deoxy-L-talose:NADP+ 4-oxidoreductase | H(+) + dTDP-4-dehydro-6-deoxy-L-mannose(2-) + NADPH <=> NADP(+) + dTDP-6-deoxy-beta-L-mannose | intracellular | 1.1.1.133, 1.1.1.134 | Q7S_08560 | -
dTDP-4-dehydro-6-deoxy-D-glucose 3,5-epimerase | dTDP-4-dehydro-6-deoxy-L-mannose(2-) <=> dTDP-4-dehydro-6-deoxy-alpha-D-glucose | intracellular | 5.1.3.13 | Q7S_08555 | -
dTDPglucose 4,6-hydro-lyase | H2O + dTDP-4-dehydro-6-deoxy-alpha-D-glucose <=> dTDP-alpha-D-glucose | intracellular | 4.2.1.46 | Q7S_08545 | -
dTTP:alpha-D-glucose-1-phosphate thymidylyltransferase | H(+) + diphosphate(3-) + dTDP-alpha-D-glucose <=> H(+) + dTTP(3-) + alpha-D-glucose 1-phosphate(2-) | intracellular | 2.7.7.24, 2.7.7.33 | Q7S_08540 | -
alpha-D-Glucose 1-phosphate 1,6-phosphomutase | beta-D-glucose 6-phosphate(2-) <=> alpha-D-glucose 1-phosphate(2-) | intracellular | 5.4.2.2, 5.4.2.5 | Q7S_16005 | -

Genes: Q7S_05435, Q7S_04935, Q7S_20540, Q7S_08560, Q7S_08555, Q7S_08545, Q7S_08540, Q7S_16005